CoA synthesis in Staphylococcus aureus subsp aureus CIG1165
Subsystem of AGORA2 Staphylococcus aureus subsp aureus CIG1165, a genome-scale metabolic model of Staphylococcus aureus subsp aureus CIG1165, version 2.01. It holds 11 reactions and 10 genes.

- apoprotein + Coenzyme A → acyl carrier protein + proton + adenosine 3,5-bismonophosphate(4-) in the cytosol. acyl-carrier protein synthase (EC 2.7.8.7), encoded by DH41_RS17610.
- 3-methyl-2-oxobutanoate + Water + 5,10-Methylenetetrahydrofolate → 2-Dehydropantoate + 5,6,7,8-Tetrahydrofolate in the cytosol. 3-methyl-2-oxobutanoate hydroxymethyltransferase (EC 2.1.2.11), encoded by 931434.3.426.peg.
- 2-Dehydropantoate + proton + Nicotinamide adenine dinucleotide phosphate - reduced → Nicotinamide adenine dinucleotide phosphate + (R)-Pantoate in the cytosol. 2-dehydropantoate 2-reductase (EC 1.1.1.169), encoded by 931434.3.272.peg or 931434.3.427.peg.
- beta-alanine + ATP + (R)-Pantoate → AMP + proton + (R)-Pantothenate + Diphosphate in the cytosol. pantothenate synthase (EC 6.3.2.1), encoded by 931434.3.425.peg.
- ATP + (R)-Pantothenate → D-4-Phosphopantothenate + ADP + proton in the cytosol. Pantothenate Kinase (EC 2.7.1.33), encoded by 931434.3.2598_8.peg.
- D-4-Phosphopantothenate + ATP + L-cysteine → N-((R)-4-Phosphopantothenoyl)-L-cysteine + AMP + proton + Diphosphate in the cytosol. Phosphopantothenate-Cysteine Ligase (EC 6.3.2.-, 6.3.2.5), encoded by DH41_RS12680.
- N-((R)-4-Phosphopantothenoyl)-L-cysteine + proton → Carbon dioxide + Pantetheine 4-phosphate in the cytosol. Phosphopantothenoylcysteine Decarboxylase (EC 4.1.1.36), encoded by 931434.3.1674.peg.
- ATP + proton + Pantetheine 4-phosphate → Dephospho-CoA + Diphosphate in the cytosol. Phosphopantetheine Adenylyltransferase (Ec 2.7.7.3), encoded by 931434.3.1574_15.peg.
- ATP + Dephospho-CoA → ADP + Coenzyme A + proton in the cytosol. Dephospho Coenzyme A Kinase (EC 2.7.1.24), encoded by 931434.3.2224_12.peg.
- ATP + pantetheine ⇌ ADP + proton + Pantetheine 4-phosphate in the cytosol. ATP:Pantothenate 4-Phosphotransferase (EC 2.7.1.33), encoded by 931434.3.2598_8.peg.
- D-4-Phosphopantothenate + CTP + L-cysteine → N-((R)-4-Phosphopantothenoyl)-L-cysteine + CMP + proton + Diphosphate in the cytosol. (R)-4-Phosphopantothenate:L-Cysteine Ligase Ec:6.3.2.5, encoded by 931434.3.1674.peg.